One subsystem of JX_bin_16_pep (JianfengLiu1/Biohydrogen_GEMs_iMeta), a genome-scale metabolic model of an organism or community that the file does not name: 42 reactions and 15 genes.
The model file names no subsystems; reactions are grouped by the subsystem or pathway that their identifiers have in BiGG, VMH, KEGG or MetaCyc, so a group may be only a fragment of its pathway.

1. Acyl-CoA dehydrogenase (hexanoyl-CoA), EC 1.3.99.3
   FAD + Hexanoyl-CoA (n-C6:0CoA) ⇌ FADH2 + Trans-Hex-2-enoyl-CoA  (cytosol)
   Genes: JX_bin_16_GM000848
   MetaNetX MNXR95303

2. 3-hydroxyacyl-CoA dehydratase (3-hydroxyhexanoyl-CoA), EC 4.2.1.17, 4.2.1.74
   (S)-3-Hydroxyhexanoyl-CoA ⇌ H2O + Trans-Hex-2-enoyl-CoA  (cytosol)
   Genes: JX_bin_16_GM000595 or JX_bin_16_GM000663 or JX_bin_16_GM000683
   Rhea 30547, 30548; KEGG R04749; MetaNetX MNXR97886

3. Acyl-CoA dehydrogenase (octanoyl-CoA), EC 1.3.3.6, 1.3.8.7, 1.3.8.8, 1.3.99.-, 1.3.99.3
   FAD + Octanoyl-CoA (n-C8:0CoA) ⇌ FADH2 + Trans-Oct-2-enoyl-CoA  (cytosol)
   Genes: JX_bin_16_GM000848
   Rhea 30943, 30944; KEGG R03777; MetaNetX MNXR95304

4. 3-hydroxyacyl-CoA dehydratase (3-hydroxyoctanoyl-CoA), EC 4.2.1.17, 4.2.1.74
   (S)-3-Hydroxyoctanoyl-CoA ⇌ H2O + Trans-Oct-2-enoyl-CoA  (cytosol)
   Genes: JX_bin_16_GM000595 or JX_bin_16_GM000663 or JX_bin_16_GM000683
   Rhea 31199, 31200; KEGG R04746; MetaNetX MNXR97888

5. Acyl-CoA dehydrogenase (decanoyl-CoA), EC 1.3.99.3
   Decanoyl-CoA (n-C10:0CoA) + FAD ⇌ Trans-Dec-2-enoyl-CoA + FADH2  (cytosol)
   Genes: JX_bin_16_GM000848
   MetaNetX MNXR95298

6. 3-hydroxyacyl-CoA dehydratase (3-hydroxydecanoyl-CoA), EC 4.2.1.17, 4.2.1.74
   (S)-3-Hydroxydecanoyl-CoA ⇌ Trans-Dec-2-enoyl-CoA + H2O  (cytosol)
   Genes: JX_bin_16_GM000595 or JX_bin_16_GM000663 or JX_bin_16_GM000683
   Rhea 31191, 31192; KEGG R04744; MetaNetX MNXR97889

7. Acyl-CoA dehydrogenase (dodecanoyl-CoA), EC 1.3.3.6, 1.3.8.7, 1.3.8.8, 1.3.99.-, 1.3.99.3
   Dodecanoyl-CoA (n-C12:0CoA) + FAD ⇌ Trans-Dodec-2-enoyl-CoA + FADH2  (cytosol)
   Genes: JX_bin_16_GM000848
   Rhea 31039, 31040; KEGG R03857; MetaNetX MNXR95299

8. 3-hydroxyacyl-CoA dehydratase (3-hydroxydodecanoyl-CoA), EC 4.2.1.17, 4.2.1.74
   (S)-3-Hydroxydodecanoyl-CoA ⇌ Trans-Dodec-2-enoyl-CoA + H2O  (cytosol)
   Genes: JX_bin_16_GM000595 or JX_bin_16_GM000663 or JX_bin_16_GM000683
   Rhea 31075, 31076; KEGG R04170; MetaNetX MNXR97890

9. Acyl-CoA dehydrogenase (tetradecanoyl-CoA), EC 1.3.3.6, 1.3.8.7, 1.3.8.8, 1.3.8.9, 1.3.99.-, 1.3.99.3
   FAD + Tetradecanoyl-CoA (n-C14:0CoA) ⇌ FADH2 + Trans-Tetradec-2-enoyl-CoA  (cytosol)
   Genes: JX_bin_16_GM000848
   Rhea 28358, 28359; KEGG R03990; MetaNetX MNXR95300

10. 3-cis-2-trans-enoyl-CoA isomerase, EC 5.3.3.8
   Tetradecenoyl-CoA (n-C14:1CoA) ⇌ Trans-Tetradec-2-enoyl-CoA  (cytosol)
   Genes: JX_bin_16_GM000595 or JX_bin_16_GM000663
   MetaNetX MNXR96940

11. 3-hydroxyacyl-CoA dehydratase (3-hydroxytetradecanoyl-CoA), EC 4.2.1.17, 4.2.1.74
   (S)-3-Hydroxytetradecanoyl-CoA ⇌ H2O + Trans-Tetradec-2-enoyl-CoA  (cytosol)
   Genes: JX_bin_16_GM000595 or JX_bin_16_GM000663 or JX_bin_16_GM000683
   Rhea 31171, 31172; KEGG R04740; MetaNetX MNXR97891

12. Acyl-CoA dehydrogenase (octadecanoyl-CoA)
   FAD + Stearoyl-CoA (n-C18:0CoA) ⇌ FADH2 + Trans-Octadec-2-enoyl-CoA  (cytosol)
   Genes: JX_bin_16_GM000848
   Rhea 40843, 40844; MetaNetX MNXR95317

13. 3-cis-2-trans-enoyl-CoA isomerase, EC 5.3.3.8
   Octadecenoyl-CoA (n-C18:1CoA) ⇌ Trans-Octadec-2-enoyl-CoA  (cytosol)
   Genes: JX_bin_16_GM000595 or JX_bin_16_GM000663
   MetaNetX MNXR96942

14. 3-hydroxyacyl-CoA dehydratase (3-hydroxyoctadecanoyl-CoA), EC 4.2.1.134, 4.2.1.17
   (S)-3-Hydroxyoctadecanoyl-CoA ⇌ H2O + Trans-Octadec-2-enoyl-CoA  (cytosol)
   Genes: JX_bin_16_GM000595 or JX_bin_16_GM000663 or JX_bin_16_GM000683
   MetaNetX MNXR97893

15. 3-cis-2-trans-enoyl-CoA isomerase, EC 5.3.3.8
   Hexadecenoyl-CoA (n-C16:1CoA) ⇌ Trans-Hexadec-2-enoyl-CoA  (cytosol)
   Genes: JX_bin_16_GM000595 or JX_bin_16_GM000663
   MetaNetX MNXR96941

16. Acyl-CoA dehydrogenase (hexadecanoyl-CoA), EC 1.3.3.6, 1.3.8.7, 1.3.8.8, 1.3.8.9, 1.3.99.-, 1.3.99.3
   FAD + Palmitoyl-CoA (n-C16:0CoA) ⇌ FADH2 + Trans-Hexadec-2-enoyl-CoA  (cytosol)
   Genes: JX_bin_16_GM000848
   Rhea 30747, 30748; KEGG R01279; MetaNetX MNXR95301

17. 3-hydroxyacyl-CoA dehydratase (3-hydroxyhexadecanoyl-CoA), EC 4.2.1.17, 4.2.1.74
   (S)-3-Hydroxyhexadecanoyl-CoA ⇌ H2O + Trans-Hexadec-2-enoyl-CoA  (cytosol)
   Genes: JX_bin_16_GM000595 or JX_bin_16_GM000663 or JX_bin_16_GM000683
   Rhea 31163, 31164; KEGG R04738; MetaNetX MNXR97892

18. Acetyl-CoA C-acetyltransferase, EC 2.3.1.9
   2 Acetyl-CoA ⇌ Acetoacetyl-CoA + CoA  (cytosol)
   Genes: JX_bin_16_GM000189 or JX_bin_16_GM000592 or JX_bin_16_GM001486
   Rhea 21036, 21037; KEGG R00238; MetaNetX MNXR95194

19. 3-hydroxyacyl-CoA dehydrogenase (acetoacetyl-CoA), EC 1.1.1.35
   Acetoacetyl-CoA + H+ + NADH ⇌ (S)-3-Hydroxybutanoyl-CoA + NAD+  (cytosol)
   Genes: JX_bin_16_GM001240
   Rhea 30799, 30800; KEGG R01975; MetaNetX MNXR100541

20. 3-hydroxyacyl-CoA dehydratase (3-hydroxybutanoyl-CoA), EC 4.2.1.150, 4.2.1.17, 4.2.1.55
   (S)-3-Hydroxybutanoyl-CoA ⇌ Crotonoyl-CoA + H2O  (cytosol)
   Genes: JX_bin_16_GM000595 or JX_bin_16_GM000663 or JX_bin_16_GM000683
   Rhea 26558, 26559; KEGG R03026; MetaNetX MNXR97883

21. Acyl-CoA dehydrogenase (butanoyl-CoA)
   Crotonoyl-CoA + FADH2 → Butanoyl-CoA + FAD  (cytosol)
   Genes: JX_bin_16_GM001226 or JX_bin_16_GM001227 or JX_bin_16_GM001238

22. Acetyl-CoA C-acyltransferase (butanoyl-CoA) (r), EC 2.3.1.16, 2.3.1.9
   Acetyl-CoA + Butanoyl-CoA ⇌ 3-Oxohexanoyl-CoA + CoA  (cytosol)
   Genes: JX_bin_16_GM000592
   Rhea 31111, 31112; KEGG R01177; MetaNetX MNXR95196

23. 3-hydroxyacyl-CoA dehydrogenase (3-oxohexanoyl-CoA), EC 1.1.1.211, 1.1.1.35
   3-Oxohexanoyl-CoA + H+ + NADH ⇌ (S)-3-Hydroxyhexanoyl-CoA + NAD+  (cytosol)
   Genes: JX_bin_16_GM001240
   Rhea 31143, 31144; KEGG R04748; MetaNetX MNXR100543

24. Acyl-CoA dehydrogenase (butanoyl-CoA), EC 1.3.3.6, 1.3.8.1, 1.3.8.7, 1.3.99.-, 1.3.99.3
   Butanoyl-CoA + FAD → Crotonoyl-CoA + FADH2  (cytosol)
   Genes: JX_bin_16_GM000848
   Rhea 24004, 24005; KEGG R01175; MetaNetX MNXR95302

25. 3-hydroxyacyl-CoA dehydrogenase (acetoacetyl-CoA), EC 1.1.1.35
   (S)-3-Hydroxybutanoyl-CoA + NAD+ → Acetoacetyl-CoA + H+ + NADH  (cytosol)
   Genes: JX_bin_16_GM000661 or JX_bin_16_GM001240
   Rhea 30799, 30800; KEGG R01975; MetaNetX MNXR100541

26. Acetyl-CoA C-acyltransferase (hexanoyl-CoA) (r), EC 2.3.1.9
   Acetyl-CoA + Hexanoyl-CoA (n-C6:0CoA) ⇌ 3-Oxooctanoyl-CoA + CoA  (cytosol)
   Genes: JX_bin_16_GM000592
   MetaNetX MNXR95197

27. 3-hydroxyacyl-CoA dehydrogenase (3-oxooctanoyl-CoA), EC 1.1.1.211, 1.1.1.35
   3-Oxooctanoyl-CoA + H+ + NADH ⇌ (S)-3-Hydroxyoctanoyl-CoA + NAD+  (cytosol)
   Genes: JX_bin_16_GM001240
   Rhea 31195, 31196; KEGG R04745; MetaNetX MNXR100544

28. Acetyl-CoA C-acyltransferase (octanoyl-CoA) (r), EC 2.3.1.16, 2.3.1.9
   Acetyl-CoA + Octanoyl-CoA (n-C8:0CoA) ⇌ 3-Oxodecanoyl-CoA + CoA  (cytosol)
   Genes: JX_bin_16_GM000592
   Rhea 31087, 31088; KEGG R03778; MetaNetX MNXR95198

29. 3-hydroxyacyl-CoA dehydrogenase (3-oxodecanoyl-CoA), EC 1.1.1.211, 1.1.1.35
   3-Oxodecanoyl-CoA + H+ + NADH ⇌ (S)-3-Hydroxydecanoyl-CoA + NAD+  (cytosol)
   Genes: JX_bin_16_GM001240
   Rhea 31187, 31188; KEGG R04743; MetaNetX MNXR100545

30. Acetyl-CoA C-acyltransferase (decanoyl-CoA) (r), EC 2.3.1.9
   Acetyl-CoA + Decanoyl-CoA (n-C10:0CoA) ⇌ 3-Oxododecanoyl-CoA + CoA  (cytosol)
   Genes: JX_bin_16_GM000592
   MetaNetX MNXR95199

31. 3-hydroxyacyl-CoA dehydrogenase (3-oxododecanoyl-CoA), EC 1.1.1.211, 1.1.1.35
   3-Oxododecanoyl-CoA + H+ + NADH ⇌ (S)-3-Hydroxydodecanoyl-CoA + NAD+  (cytosol)
   Genes: JX_bin_16_GM001240
   Rhea 31179, 31180; KEGG R04741; MetaNetX MNXR100546

32. Acetyl-CoA C-acyltransferase (dodecanoyl-CoA) (r), EC 2.3.1.16, 2.3.1.9
   Acetyl-CoA + Dodecanoyl-CoA (n-C12:0CoA) ⇌ 3-Oxotetradecanoyl-CoA + CoA  (cytosol)
   Genes: JX_bin_16_GM000592
   Rhea 31091, 31092; KEGG R03858; MetaNetX MNXR95201

33. 3-hydroxyacyl-CoA dehydrogenase (3-oxotetradecanoyl-CoA), EC 1.1.1.211, 1.1.1.35
   3-Oxotetradecanoyl-CoA + H+ + NADH ⇌ (S)-3-Hydroxytetradecanoyl-CoA + NAD+  (cytosol)
   Genes: JX_bin_16_GM001240
   Rhea 31167, 31168; KEGG R04739; MetaNetX MNXR100547

34. Acetyl-CoA C-acyltransferase (tetradecanoyl-CoA) (r), EC 2.3.1.155, 2.3.1.16, 2.3.1.9
   Acetyl-CoA + Tetradecanoyl-CoA (n-C14:0CoA) ⇌ 3-Oxohexadecanoyl-CoA + CoA  (cytosol)
   Genes: JX_bin_16_GM000592
   Rhea 18161, 18162; KEGG R03991; MetaNetX MNXR95203

35. 3-hydroxyacyl-CoA dehydrogenase (3-oxohexadecanoyl-CoA), EC 1.1.1.211, 1.1.1.35
   3-Oxohexadecanoyl-CoA + H+ + NADH ⇌ (S)-3-Hydroxyhexadecanoyl-CoA + NAD+  (cytosol)
   Genes: JX_bin_16_GM001240
   Rhea 31159, 31160; KEGG R04737; MetaNetX MNXR100548

36. Acetyl-CoA acyltransferase (hexadecanoyl-CoA), (r)
   3-Oxooctadecanoyl-CoA + CoA ⇌ Acetyl-CoA + Palmitoyl-CoA (n-C16:0CoA)  (cytosol)
   Genes: JX_bin_16_GM000592
   Rhea 35279, 35280; MetaNetX MNXR95204

37. Acetyl-CoA carboxylase, EC 6.4.1.2
   Acetyl-CoA + ATP + Bicarbonate → ADP + H+ + Malonyl CoA + Phosphate  (cytosol)
   Genes: JX_bin_16_GM001218 or JX_bin_16_GM001387 or JX_bin_16_GM001388 or (JX_bin_16_GM001218 and JX_bin_16_GM001387) or (JX_bin_16_GM001218 and JX_bin_16_GM001388) or (JX_bin_16_GM001218 and JX_bin_16_GM001387 and JX_bin_16_GM001388)
   Rhea 11308, 11309; KEGG R00742; MetaNetX MNXR95219

38. Acetyl-CoA C-acyltransferase (3-oxovaleryl-CoA)
   Acetyl-CoA + Propanoyl-CoA ⇌ 3-Ocopentanoyl-CoA + CoA  (cytosol)
   Genes: JX_bin_16_GM000592
   MetaNetX MNXR105195

39. 3-hydroxyacyl-CoA dehydrogenase (3-hydroxyacyl-CoA dehydrogenase (3-oxovaleryl-CoA))
   3-Ocopentanoyl-CoA + H+ + NADH ⇌ 3-Hydroxypentoyl-CoA + NAD+  (cytosol)
   Genes: JX_bin_16_GM001240
   MetaNetX MNXR100745

40. 3-hydroxyacyl-CoA dehydratase (3-hydroxypentanoyl-CoA)
   3-Hydroxypentoyl-CoA ⇌ H2O + Pent-2-enoyl-CoA  (cytosol)
   Genes: JX_bin_16_GM000595 or JX_bin_16_GM000663 or JX_bin_16_GM000683
   MetaNetX MNXR105198

41. 3-hydroxyacyl-CoA dehydrogenase (3-oxooctadecanoyl-CoA), peroxisomal, EC 1.1.1.35
   3-Oxooctadecanoyl-CoA + H+ + NADH ⇌ (S)-3-Hydroxyoctadecanoyl-CoA + NAD+  (cytosol)
   Genes: JX_bin_16_GM001240
   MetaNetX MNXR100549

42. 3-hydroxyacyl-CoA dehydrogenase (3-oxooctadecanoyl-CoA), EC 1.1.1.35
   (S)-3-Hydroxyoctadecanoyl-CoA + NAD+ → 3-Oxooctadecanoyl-CoA + H+ + NADH  (cytosol)
   Genes: JX_bin_16_GM000683
   MetaNetX MNXR100549

Subsystem: Membrane Lipid Metabolism